Beta-alanine metabolism in Bacillus cereus BAG1X2 1
Subsystem of AGORA2 Bacillus cereus BAG1X2 1, a genome-scale metabolic model of Bacillus cereus BAG1X2 1, version 2.01. It holds 10 reactions and 24 genes.

1. 3-Hydroxyisobutyryl-Coenzyme A Hydrolase, EC 3.1.2.4
   3-hydroxypropanoyl-CoA(4-) + H2O → 3-hydroxypropionate + CoA + H+  (cytosol)
   Genes: ICI_RS10700

2. Aminobutyraldehyde Dehydrogenase, EC 1.2.1.-, 1.2.1.19, 1.2.1.3
   4-Aminobutanal + H2O + NAD+ → 4-Aminobutanoate + 2 H+ + NADH  (cytosol)
   Genes: (WP_016081268.1 or ICI_RS16695 or WP_016082401.1 or ICI_RS05670) or (ICI_RS11030 or WP_016080543.1 or WP_016081670.1 or ICI_RS17955)

3. 4-Aminobutyraldehyde:nad[c]+ oxidoreductase, EC 1.2.1.3
   4-Aminobutanal + H2O + NADP+ ⇌ 4-Aminobutanoate + 2 H+ + NADPH  (cytosol)
   Genes: ICI_RS05670 or WP_016082401.1 or ICI_RS16695 or WP_016081268.1

4. Aspartate 1-Decarboxylase, EC 4.1.1.11, 4.1.1.15
   L-aspartate + H+ → beta-alanine + CO2  (cytosol)
   Genes: 1053173.3.1387.peg

5. B-alanine-pyruvate aminotransferase, EC 2.6.1.18
   beta-alanine + Pyruvate ⇌ L-alanine + 3-oxopropanoate  (cytosol)
   Genes: WP_016079704.1 or WP_016081777.1

6. beta-Alanyl-N(pai)-methyl-L-histidine hydrolase
   Anserine + H2O ⇌ 3-Methylhistidine + beta-alanine  (cytosol)
   Genes: WP_016080092.1 or WP_016080315.1 or WP_016080506.1

7. N-(D-1-carboxyethyl)-beta-alanine:NAD+ oxidoreductase(beta-alanine-forming)
   beta-Alanopine + H2O + NAD+ ⇌ beta-alanine + H+ + NADH + Pyruvate  (cytosol)
   Genes: WP_016081787.1 or ICI_RS02670 or ICI_RS10215

8. N-Acetyl-beta-alanine amidohydrolase
   H2O + N-Acetyl-beta-alanine ⇌ Acetate + beta-alanine  (cytosol)
   Genes: ICI_RS19325 or WP_016080400.1

9. beta-Alanyl-CoA cmmonia-lyase
   beta-Alanyl-CoA ⇌ H+ + Ammonium + acryloyl-CoA(4-)  (cytosol)
   Genes: WP_016080083.1 or ICI_RS16670 or ICI_RS22135 or WP_016080714.1

10. Beta-Aminopropion Aldehyde:NAD+ Oxidoreductase
   beta-Aminopropion aldehyde + H2O + NAD+ → beta-alanine + 2 H+ + NADH  (cytosol)
   Genes: ICI_RS05670 or WP_016082401.1 or ICI_RS16695 or WP_016081268.1